# Glutathione metabolism - Yersinia pseudotuberculosis ATCC 6904
KEGG pathway ypq00480
Organism: Yersinia pseudotuberculosis ATCC 6904 (Prokaryotes > Bacteria > Enterobacteria > Yersinia)
Derived from the reference map by orthology, which does not show that the pathway is active here.
Class: Metabolism > Metabolism of other amino acids

## Glutathione biosynthesis, glutamate => glutathione (module M00118, complete in this genome)
Step 1: L-Glutamate => gamma-L-Glutamyl-L-cysteine. ATP + L-Glutamate + L-Cysteine <=> ADP + Orthophosphate + gamma-L-Glutamyl-L-cysteine (R00894, EC 6.3.2.2). Catalysed by glutamate---cysteine ligase: gshA (DJ40_1539).
Step 2: gamma-L-Glutamyl-L-cysteine => Glutathione. ATP + gamma-L-Glutamyl-L-cysteine + Glycine <=> ADP + Orthophosphate + Glutathione (R00497, EC 6.3.2.3). Catalysed by glutathione synthase: gshB (DJ40_3304).

## Further reactions
  5-Oxoproline => L-Glutamate. ATP + 5-Oxoproline + 2 H2O <=> ADP + Orthophosphate + L-Glutamate (R00251, EC 3.5.2.9). Catalysed by 5-oxoprolinase (ATP-hydrolysing) subunit A: DJ40_3582; 5-oxoprolinase (ATP-hydrolysing) subunit B: DJ40_3580; 5-oxoprolinase (ATP-hydrolysing) subunit C: DJ40_3581.
  NADPH + Glutathione disulfide => NADP+ + Glutathione. 2 Glutathione + NADP+ <=> Glutathione disulfide + NADPH + H+ (R00115, EC 1.8.1.7). Catalysed by glutathione reductase (NADPH): gor (DJ40_2577).
  Glutathione => Glutathione disulfide. Hydrogen peroxide + 2 Glutathione <=> Glutathione disulfide + 2 H2O (R00274, EC 1.11.1.9). Catalysed by glutathione peroxidase: DJ40_4253.
  Glutathione => Cys-Gly + L-Glutamate. Glutathione + H2O <=> Cys-Gly + L-Glutamate (R00494, EC 3.4.19.13). Catalysed by gamma-glutamyltranspeptidase / glutathione hydrolase: ggt (DJ40_1434).
  Cys-Gly => Glycine + L-Cysteine. Cys-Gly + H2O <=> L-Cysteine + Glycine (R00899, EC 3.4.11.1, 3.4.11.2, 3.4.11.23, 3.4.13.-). Catalysed by leucyl aminopeptidase: pepA (DJ40_1856); aminopeptidase N: pepN (DJ40_785); dipeptidase D: pepD (DJ40_1461); PepB aminopeptidase: pepB (DJ40_3692).
  Glutathione + L-Amino acid => (5-L-Glutamyl)-L-amino acid + Cys-Gly. Glutathione + L-Amino acid <=> Cys-Gly + (5-L-Glutamyl)-L-amino acid (R01262, EC 2.3.2.2). Catalysed by gamma-glutamyltranspeptidase / glutathione hydrolase: ggt.
  RX + Glutathione => R-S-Glutathione. RX + Glutathione <=> Halide + R-S-Glutathione (R03522, EC 2.5.1.18). Catalysed by glutathione S-transferase: gst (DJ40_24), DJ40_883.
  R-S-Glutathione => R-S-Cysteinylglycine + L-Glutamate. R-S-Glutathione + H2O <=> R-S-Cysteinylglycine + L-Glutamate (R03916, EC 2.3.2.2). Catalysed by gamma-glutamyltranspeptidase / glutathione hydrolase: ggt.
  R-S-Cysteinylglycine => S-Substituted L-cysteine + Glycine. R-S-Cysteinylglycine + H2O <=> S-Substituted L-cysteine + Glycine (R04951, EC 3.4.11.1, 3.4.11.2, 3.4.11.23, 3.4.13.-). Catalysed by leucyl aminopeptidase: pepA; aminopeptidase N: pepN; dipeptidase D: pepD; PepB aminopeptidase: pepB.
  Glutathione => Glutathione disulfide. 2 Glutathione + ROOH <=> Glutathione disulfide + H2O + ROH (R12578, EC 1.11.1.27). Catalysed by glutathione-dependent peroxiredoxin: DJ40_2304.
  NADP+ => NADPH. Isocitrate + NADP+ <=> 2-Oxoglutarate + CO2 + NADPH + H+ (R00267, EC 1.1.1.42). Catalysed by isocitrate dehydrogenase: icd (DJ40_4107).
  NADP+ => NADPH. 6-Phospho-D-gluconate + NADP+ <=> D-Ribulose 5-phosphate + CO2 + NADPH + H+ (R01528, EC 1.1.1.44). Catalysed by 6-phosphogluconate dehydrogenase: gnd (DJ40_659).
  NADP+ => NADPH. beta-D-Glucose 6-phosphate + NADP+ <=> D-Glucono-1,5-lactone 6-phosphate + NADPH + H+ (R02736, EC 1.1.1.363, 1.1.1.49). Catalysed by glucose-6-phosphate 1-dehydrogenase: zwf (DJ40_259).
  L-Ornithine => Putrescine. L-Ornithine <=> Putrescine + CO2 (R00670, EC 4.1.1.17). Catalysed by ornithine decarboxylase: DJ40_3278.
  Putrescine => Spermidine. S-Adenosylmethioninamine + Putrescine <=> 5'-Methylthioadenosine + Spermidine (R01920, EC 2.5.1.16). Catalysed by spermidine synthase: speE (DJ40_1652).
  Cadaverine => Aminopropylcadaverine. S-Adenosylmethioninamine + Cadaverine <=> 5'-Methylthioadenosine + Aminopropylcadaverine (R08359, EC 2.5.1.16). Catalysed by spermidine synthase: speE.

## Modules complete in this genome
  Glutathione biosynthesis, glutamate => glutathione (M00118)
